Tyrosine, Tryptophan, and Phenylalanine Metabolism in an organism or community that the file does not name
Subsystem of SRR9275203.asm1 (Gibbons-Lab/2021_microbiome_course_data), a genome-scale metabolic model of an organism or community that the file does not name. It holds 20 reactions and 22 genes.
The model file names no subsystems; reactions are grouped by the subsystem or pathway that their identifiers have in BiGG, VMH, KEGG or MetaCyc, so a group may be only a fragment of its pathway.

reaction | equation | compartment | EC | gene rule | PMID
3-deoxy-D-arabino-heptulosonate 7-phosphate synthetase | D-Erythrose 4-phosphate + H2O + Phosphoenolpyruvate -> 2-Dehydro-3-deoxy-D-arabino-heptonate 7-phosphate + Phosphate | cytosol | 2.5.1.54 | k141_30_41 or k141_30_42 | -
3-dehydroquinate synthase | 2-Dehydro-3-deoxy-D-arabino-heptonate 7-phosphate -> 3-Dehydroquinate + Phosphate | cytosol | 4.2.3.4 | k141_48_115 | -
3-dehydroquinate dehydratase, irreversible | 3-Dehydroquinate -> 3-Dehydroshikimate + H2O | cytosol | 4.2.1.10 | k141_37_37 or k141_48_114 or k141_48_115 | -
Shikimate dehydrogenase | 3-Dehydroshikimate + H+ + Nicotinamide adenine dinucleotide phosphate - reduced <-> Nicotinamide adenine dinucleotide phosphate + Shikimate | cytosol | 1.1.1.25, 1.1.1.282 | k141_27_62 or k141_48_115 | -
Shikimate kinase | ATP + Shikimate -> ADP + H+ + Shikimate 5-phosphate | cytosol | 2.7.1.71 | k141_48_115 | -
3-phosphoshikimate 1-carboxyvinyltransferase | Phosphoenolpyruvate + Shikimate 5-phosphate <-> 5-O-(1-Carboxyvinyl)-3-phosphoshikimate + Phosphate | cytosol | 2.5.1.19 | k141_48_115 or k141_48_136 or k141_52_103 | -
Chorismate synthase | 5-O-(1-Carboxyvinyl)-3-phosphoshikimate -> Chorismate + Phosphate | cytosol | 4.2.3.5 | k141_48_116 | -
Anthranilate synthase | Chorismate + L-Glutamine -> Anthranilate + L-Glutamate + H+ + Pyruvate | cytosol | 4.1.3.27 | k141_48_23 or k141_74_46 or (k141_48_23 and k141_52_58) or (k141_48_23 and k141_74_46) | -
Anthranilate phosphoribosyltransferase | Anthranilate + 5-Phospho-alpha-D-ribose 1-diphosphate -> Diphosphate + N-(5-Phospho-D-ribosyl)anthranilate | cytosol | 2.4.2.18 | k141_48_23 or k141_52_58 or k141_74_46 | -
Phosphoribosylanthranilate isomerase (irreversible) | N-(5-Phospho-D-ribosyl)anthranilate -> 1-(2-Carboxyphenylamino)-1-deoxy-D-ribulose 5-phosphate | cytosol | 5.3.1.24 | k141_52_170 | -
Indole-3-glycerol-phosphate synthase | 1-(2-Carboxyphenylamino)-1-deoxy-D-ribulose 5-phosphate + H+ -> C'-(3-Indolyl)-glycerol 3-phosphate + CO2 + H2O | cytosol | 4.1.1.48 | k141_48_22 or k141_74_46 | -
Tryptophan synthase (indoleglycerol phosphate) | C'-(3-Indolyl)-glycerol 3-phosphate + L-Serine -> Glyceraldehyde 3-phosphate + H2O + L-Tryptophan | cytosol | 4.2.1.20 | k141_48_21 or k141_48_22 or (k141_48_21 and k141_48_22) | -
Tryptophan synthase (indoleglycerol phosphate) | C'-(3-Indolyl)-glycerol 3-phosphate -> Glyceraldehyde 3-phosphate + Indole | cytosol | 4.1.2.8, 4.2.1.20 | k141_48_21 or k141_48_22 or (k141_48_21 and k141_48_22) | -
Tryptophan synthase (indole) | Indole + L-Serine -> H2O + L-Tryptophan | cytosol | 4.2.1.122, 4.2.1.20 | k141_48_22 or (k141_48_21 and k141_48_22) | -
Phenylalanine transaminase | 2-Oxoglutarate + L-Phenylalanine <-> L-Glutamate + Phenylpyruvate | cytosol | 2.6.1.1, 2.6.1.5, 2.6.1.57, 2.6.1.9 | k141_27_55 or k141_30_13 or k141_52_174 or k141_67_24 or k141_70_41 | -
Tyrosine transaminase | 2-Oxoglutarate + L-Tyrosine <-> 3-(4-Hydroxyphenyl)pyruvate + L-Glutamate | cytosol | 2.6.1.1, 2.6.1.5, 2.6.1.57, 2.6.1.9 | k141_27_55 or k141_30_13 or k141_52_174 or k141_67_24 or k141_70_41 | -
Tyrosine transaminase  irreversible | 3-(4-Hydroxyphenyl)pyruvate + L-Glutamate -> 2-Oxoglutarate + L-Tyrosine | cytosol | 2.6.1.1, 2.6.1.5, 2.6.1.57, 2.6.1.9 | k141_30_13 | -
Chorismate mutase | Chorismate -> Prephenate | cytosol | 5.4.99.5 | k141_37_50 | -
Prephenate dehydrogenase | Nicotinamide adenine dinucleotide + Prephenate -> 3-(4-Hydroxyphenyl)pyruvate + CO2 + Nicotinamide adenine dinucleotide - reduced | cytosol | 1.3.1.12 | k141_37_50 or k141_52_103 | -
Prephenate dehydratase | H+ + Prephenate -> CO2 + H2O + Phenylpyruvate | cytosol | 4.2.1.51, 4.2.1.91 | k141_52_104 | -

Genes: k141_48_23, k141_52_58, k141_74_46, k141_37_50, k141_48_116, k141_30_41, k141_30_42, k141_48_115, k141_37_37, k141_48_114, k141_48_22, k141_27_55, k141_30_13, k141_52_174, k141_67_24, k141_70_41, k141_52_103, k141_52_104, k141_52_170, k141_48_136, k141_27_62, k141_48_21